CoA synthesis in Streptococcus pneumoniae GA02254
Subsystem of AGORA2 Streptococcus pneumoniae GA02254, a genome-scale metabolic model of Streptococcus pneumoniae GA02254, version 2.01. It holds 9 reactions and 8 genes.

- apoprotein + Coenzyme A -> acyl carrier protein + proton + adenosine 3,5-bismonophosphate(4-) in the cytosol. acyl-carrier protein synthase (EC 2.7.8.7), encoded by SPAR1_RS11880. MetaNetX MNXR81542.
- 2-Dehydropantoate + proton + Nicotinamide adenine dinucleotide phosphate - reduced <-> Nicotinamide adenine dinucleotide phosphate + (R)-Pantoate in the cytosol. 2 dehydropantoate 2 reductase (EC 1.1.1.169), encoded by SPAR1_RS05905. MetaNetX MNXR1788.
- ATP + (R)-Pantothenate -> D-4-Phosphopantothenate + ADP + proton in the cytosol. Pantothenate Kinase (EC 2.7.1.33), encoded by 760742.3.666_7.peg. Rhea 16376; KEGG R03018; MetaNetX MNXR103050.
- D-4-Phosphopantothenate + ATP + L-cysteine -> N-((R)-4-Phosphopantothenoyl)-L-cysteine + AMP + proton + Diphosphate in the cytosol. Phosphopantothenate-Cysteine Ligase (EC 6.3.2.-, 6.3.2.5), encoded by SPAR1_RS08715. Rhea 25159; KEGG R04230; MetaNetX MNXR103120.
- N-((R)-4-Phosphopantothenoyl)-L-cysteine + proton -> Carbon dioxide + Pantetheine 4-phosphate in the cytosol. Phosphopantothenoylcysteine Decarboxylase (EC 4.1.1.36), encoded by 760742.3.1065.peg. Rhea 16796; KEGG R03269; MetaNetX MNXR103098.
- ATP + proton + Pantetheine 4-phosphate -> Dephospho-CoA + Diphosphate in the cytosol. Phosphopantetheine Adenylyltransferase (Ec 2.7.7.3), encoded by 760742.3.1974_15.peg. MetaNetX MNXR4514.
- ATP + Dephospho-CoA -> ADP + Coenzyme A + proton in the cytosol. Dephospho Coenzyme A Kinase (EC 2.7.1.24), encoded by 760742.3.804_12.peg. Rhea 18248; KEGG R00130; MetaNetX MNXR97762.
- ATP + pantetheine <-> ADP + proton + Pantetheine 4-phosphate in the cytosol. ATP:Pantothenate 4-Phosphotransferase (EC 2.7.1.33), encoded by 760742.3.666_7.peg. MetaNetX MNXR5843.
- D-4-Phosphopantothenate + CTP + L-cysteine -> N-((R)-4-Phosphopantothenoyl)-L-cysteine + CMP + proton + Diphosphate in the cytosol. (R)-4-Phosphopantothenate:L-Cysteine Ligase Ec:6.3.2.5, encoded by 760742.3.1064.peg. MetaNetX MNXR4400.

Genes: SPAR1_RS11880, 760742.3.804_12.peg, SPAR1_RS05905, 760742.3.666_7.peg, 760742.3.1065.peg, SPAR1_RS08715, 760742.3.1974_15.peg, 760742.3.1064.peg